Valine, leucine, and isoleucine metabolism in Escherichia coli 97 0007
Subsystem of AGORA2 Escherichia coli 97 0007, a genome-scale metabolic model of Escherichia coli 97 0007, version 2.01. It holds 31 reactions and 34 genes.

reaction | equation | compartment | EC | gene rule | PMID
23DHMPO: (R)-2,3-Dihydroxy-3-methylpentanoate:NADP+ oxidoreductase | (R)-2,3-Dihydroxy-3-methylpentanoate + NADP+ <-> (R)-3-Hydroxy-3-methyl-2-oxopentanoate + H+ + NADPH | cytosol | 1.1.1.86 | (WP_001301798.1 or BD66_RS03360) or (BD66_RS03360 or WP_001301798.1) | -
2AHBUTI: (S)-2-Aceto-2-hydroxybutanoate isomerase | (S)-2-Aceto-2-hydroxybutanoate <-> (R)-3-Hydroxy-3-methyl-2-oxopentanoate | cytosol | 1.1.1.86, 5.4.99.3 | (WP_001301798.1 or BD66_RS03360) or (BD66_RS03360 or WP_001301798.1) | -
ACOADH2: acyl-CoA dehydrogenase (Isobutiryl-CoA) | 2 isobutyryl-CoA(4-) + O2 -> 2 2-Methylprop-2-enoyl-CoA + 2 H2O | cytosol | 1.3.8.1 | BD66_RS21695 | -
ALAM: (2S)-alpha-Leucine 2,3-aminomutase | L-leucine <-> (3R)-beta-Leucine | cytosol | - | BD66_RS11120 | -
DHAD1: dihydroxy-acid dehydratase (2,3-dihydroxy-3-methylbutanoate) | (R)-2,3-Dihydroxy-3-methylbutanoate -> 3-methyl-2-oxobutanoate + H2O | cytosol | 4.2.1.9 | BD66_RS03380 | -
3MOBS: 3-methyl-2-oxobutanoate synthase | 3-Carboxy-3-hydroxy-4-methylpentanoate + CoA + H+ <-> 3-methyl-2-oxobutanoate + Acetyl-CoA + H2O | cytosol | 2.3.3.13, 4.1.3.12 | BD66_RS22490 or WP_000082847.1 | -
VALTA: Valine Transaminase | 2-Oxoglutarate + L-valine <-> 3-methyl-2-oxobutanoate + L-glutamate | cytosol | 2.6.1.42, 2.6.1.6 | BD66_RS03390 | -
VPAMTr: Valine-pyruvate aminotransferase, reversible | Pyruvate + L-valine <-> 3-methyl-2-oxobutanoate + L-alanine | cytosol | 2.6.1.66 | BD66_RS04445 | -
ILETA: Isoleucine Transaminase | 2-Oxoglutarate + L-isoleucine <-> 3-methyl-2-oxopentanoate + L-glutamate | cytosol | 2.6.1.42 | BD66_RS03390 | -
OIVD3: 2-oxoisovalerate dehydrogenase (acylating; 3-methyl-2-oxopentanoate) | 3-methyl-2-oxopentanoate + CoA + NAD+ -> 2-methylbutanoyl-CoA(4-) + CO2 + NADH | cytosol | 1.2.1.25 | - | -
ACOAD20: (S)-2-methylbutanoyl-CoA:oxygen 2,3-oxidoreductase | 2 2-methylbutanoyl-CoA(4-) + O2 -> 2 2-methylcrotonoyl-CoA(4-) + 2 H2O | cytosol | 1.3.8.1 | BD66_RS21695 | -
LEUTA: Leucine Transaminase | 2-Oxoglutarate + L-leucine <-> 4-methyl-2-oxopentanoate + L-glutamate | cytosol | 2.6.1.42, 2.6.1.6, 2.6.1.67 | BD66_RS03390 | -
OIVD1r: 2-oxoisovalerate dehydrogenase (acylating; 4-methyl-2-oxopentaoate) | 4-methyl-2-oxopentanoate + CoA + NAD+ <-> CO2 + Isovaleryl-CoA + NADH | cytosol | 1.2.1.25 | - | -
DHAD2: Dihydroxy-acid dehydratase (2,3-dihydroxy-3-methylpentanoate) | (R)-2,3-Dihydroxy-3-methylpentanoate -> 3-methyl-2-oxopentanoate + H2O | cytosol | 4.2.1.9 | BD66_RS03380 | -
HIBD: 3 hydroxyisobutyrate dehydrogenase | 3-hydroxy-2-methylpropanoate + NAD+ -> 2-methyl-3-oxopropanoate + H+ + NADH | cytosol | 1.1.1.31 | BD66_RS10770 or BD66_RS03000 | -
IPMD2: (2R,3S)-3-methylmalate:NAD+ oxidoreductase | D-erythro-3-Methylmalate + NAD+ -> 2-Oxobutanoate + CO2 + NADH | cytosol | - | BD66_RS22495 or WP_000042351.1 | -
ACHBPL: (S)-2-Aceto-2-hydroxybutanoate pyruvate-lyase (carboxylating) | 2-Oxobutanoate + Hydroxy ethyl Thiamin diphosphate <-> (S)-2-Aceto-2-hydroxybutanoate + Thiamine diphosphate | cytosol | 2.2.1.6 | ((BD66_RS03820 or BD66_RS03395 or WP_001301948.1 or BD66_RS22475) and (BD66_RS03400 or BD66_RS22480 or BD66_RS03815)) or (WP_000168421.1 or WP_000751612.1) | -
ACLS_a: pyruvatethiamin diphosphate acetaldehydetransferase | H+ + Pyruvate + Thiamine diphosphate -> CO2 + Hydroxy ethyl Thiamin diphosphate | cytosol | 2.2.1.6 | ((BD66_RS03815 or BD66_RS22480 or BD66_RS03400) and (WP_001301948.1 or BD66_RS22475 or BD66_RS03395 or BD66_RS03820)) or (WP_000003820.1 or BD66_RS22315) or (WP_000168421.1 or WP_000751612.1) | -
ACLS_b: 2-Acetolactate pyruvate-lyase (carboxylating) | (S)-2-Acetolactate + Thiamine diphosphate <-> Hydroxy ethyl Thiamin diphosphate + Pyruvate | cytosol | 2.2.1.6 | ((BD66_RS03820 or WP_001301948.1 or BD66_RS22475 or BD66_RS03395) and (BD66_RS03815 or BD66_RS22480 or BD66_RS03400)) or (WP_000168421.1 or WP_000751612.1) | -
ACLS: acetolactate synthase | H+ + 2 Pyruvate -> (S)-2-Acetolactate + CO2 | cytosol | 2.2.1.6 | WP_000168421.1 or WP_000751612.1 | -
ALACI: (S)-2-Acetolactate isomerase | (S)-2-Acetolactate <-> 2-Oxo-3-hydroxyisovalerate | cytosol | 5.4.99.3, 1.1.1.86 | WP_001301798.1 or BD66_RS03360 | -
KARA3: ketol-acid reductoisomerase (2,3-dihydroxy-3-methylbutanoate) | (R)-2,3-Dihydroxy-3-methylbutanoate + NADP+ <-> 2-Oxo-3-hydroxyisovalerate + H+ + NADPH | cytosol | 1.1.1.86 | (BD66_RS03360 or WP_001301798.1) or (BD66_RS03360 or WP_001301798.1) | -
KARA1: ketol-acid reductoisomerase (2,3-dihydroxy-3-methylbutanoate) | (R)-2,3-Dihydroxy-3-methylbutanoate + NADP+ <-> (S)-2-Acetolactate + H+ + NADPH | cytosol | 1.1.1.86 | (BD66_RS03360 or WP_001301798.1) or (BD66_RS03360 or WP_001301798.1) | -
LPAMS: Lipoamide synthase | S-Acetyldihydrolipoamide + Thiamine diphosphate -> Hydroxy ethyl Thiamin diphosphate + lipoamide | cytosol | 1.2.4.1 | BD66_RS22315 or WP_000003820.1 | -
IPMDr: 3-isopropylmalate dehydrogenase (EC 1.1.1.85) | 3-Carboxy-2-hydroxy-4-methylpentanoate + NAD+ <-> 3-Carboxy-4-methyl-2-oxopentanoate + H+ + NADH | cytosol | 1.1.1.85 | (BD66_RS22495 or WP_000042351.1) or (WP_000042351.1 or BD66_RS22495) | -
OMCDC: 2-Oxo-4-methyl-3-carboxypentanoate decarboxylation | 3-Carboxy-4-methyl-2-oxopentanoate + H+ -> 4-methyl-2-oxopentanoate + CO2 | cytosol | 1.1.1.85 | WP_000042351.1 or BD66_RS22495 | -
IPPMIa: 3-isopropylmalate dehydratase | 3-Carboxy-2-hydroxy-4-methylpentanoate <-> 2-Isopropylmaleate + H2O | cytosol | 4.2.1.33 | (BD66_RS22505 or WP_000818246.1) or (BD66_RS22500 or WP_001140649.1) or ((WP_000818246.1 or BD66_RS22505) and (WP_001140649.1 or BD66_RS22500)) | -
IPPMIb: 2-isopropylmalate hydratase | 2-Isopropylmaleate + H2O <-> 3-Carboxy-3-hydroxy-4-methylpentanoate | cytosol | 4.2.1.33 | (WP_000818246.1 or BD66_RS22505) or (WP_001140649.1 or BD66_RS22500) or ((BD66_RS22505 or WP_000818246.1) and (BD66_RS22500 or WP_001140649.1)) | -
MACCOAT: 2-Methylacetyl-CoA thiolase | 2-methylacetoacetyl-CoA(4-) + CoA -> Acetyl-CoA + Propanoyl-CoA | cytosol | 2.3.1.16 | BD66_RS03005 or WP_000438736.1 or WP_000531969.1 or BD66_RS10765 | -
MMCD: Methylmalonyl Coenzyme A Decarboxylase | H+ + (S)-methylmalonyl-CoA(5-) -> CO2 + Propanoyl-CoA | cytosol | 4.1.1.9 | BD66_RS07960 or WP_000122080.1 | -
MMCOAHL: (2R,3S)-2-methylmalyl-CoA hydro-lyase (2-methylfumaryl-CoA-forming) | L-erythro-3-Methylmalyl-CoA <-> H2O + H+ + Mesaconyl-CoA | cytosol | - | BD66_RS10770 or BD66_RS03000 | -

Genes: WP_001301798.1, BD66_RS03360, BD66_RS22490, WP_000082847.1, BD66_RS03820, BD66_RS03395, WP_001301948.1, BD66_RS22475, BD66_RS03400, BD66_RS22480, BD66_RS03815, WP_000168421.1, WP_000751612.1, WP_000003820.1, BD66_RS22315, BD66_RS21695, BD66_RS11120, BD66_RS03380, BD66_RS10770, BD66_RS03000, BD66_RS03390, BD66_RS22495, WP_000042351.1, BD66_RS22505, WP_000818246.1, BD66_RS22500, WP_001140649.1, BD66_RS03005, WP_000438736.1, WP_000531969.1, BD66_RS10765, BD66_RS07960, WP_000122080.1, BD66_RS04445